ril1_transposed_filled_constrained (YahyaFarooqi/AntiGEM): Cell Envelope Biosynthesis
Organism: Bacillus subtilis subsp. subtilis str. 168
17 reactions and 18 genes.
The model file names no subsystems; reactions are grouped by the subsystem or pathway that their identifiers have in BiGG, VMH, KEGG or MetaCyc, so a group may be only a fragment of its pathway.

- 2 D-Alanine + ATP ⇌ ADP + D-Alanyl-D-alanine + H+ + Phosphate in the cytosol. D-alanine-D-alanine ligase (reversible) (EC 6.3.2.4), encoded by ddlA [BSU04560]. Rhea 11226, 11224; KEGG R01150; MetaNetX MNXR95678.
- D-Alanyl-D-alanine + ATP + UDP-N-acetylmuramoyl-L-alanyl-D-gamma-glutamyl-meso-2,6-diaminopimelate → ADP + H+ + Phosphate + UDP-N-acetylmuramoyl-L-alanyl-D-glutamyl-meso-2,6-diaminopimeloyl-D-alanyl-D-alanine in the cytosol. UDP-N-acetylmuramoyl-L-alanyl-D-glutamyl-meso-2,6-diaminopimeloyl-D-alanyl-D-alanine synthetase (EC 6.3.2.10), encoded by murF [BSU04570]. MetaNetX MNXR105094.
- Undecaprenyl phosphate + UDP-N-acetylmuramoyl-L-alanyl-D-glutamyl-meso-2,6-diaminopimeloyl-D-alanyl-D-alanine → Undecaprenyl-diphospho-N-acetylmuramoyl-L-alanyl-D-glutamyl-meso-2,6-diaminopimeloyl-D-alanyl-D-alanine + UMP in the cytosol. Phospho-N-acetylmuramoyl-pentapeptide-transferase (meso-2,6-diaminopimelate) (EC 2.7.8.13), encoded by mraY [BSU15190]. MetaNetX MNXR102373.
- UDP-N-acetyl-D-glucosamine + Undecaprenyl-diphospho-N-acetylmuramoyl-L-alanyl-D-glutamyl-meso-2,6-diaminopimeloyl-D-alanyl-D-alanine → H+ + Undecaprenyl-diphospho-N-acetylmuramoyl-(N-acetylglucosamine)-L-ala-D-glu-meso-2,6-diaminopimeloyl-D-ala-D-ala + UDP in the cytosol. UDP-N-acetylglucosamine-N-acetylmuramyl-(pentapeptide)pyrophosphoryl-undecaprenol N-acetylglucosamine transferase (EC 2.4.1.227), encoded by murG [BSU15220]. Rhea 31228, 31227; KEGG R05032, R06174; MetaNetX MNXR139325.
- Acetyl-CoA + D-Glucosamine 1-phosphate ⇌ N-Acetyl-D-glucosamine 1-phosphate + CoA + H+ in the cytosol. Glucosamine-1-phosphate N-acetyltransferase (EC 2.3.1.4, 2.3.1.157), encoded by glmU [BSU00500]. MetaNetX MNXR99841.
- N-Acetyl-D-glucosamine 1-phosphate + H+ + UTP ⇌ Diphosphate + UDP-N-acetyl-D-glucosamine in the cytosol. UDP-N-acetylglucosamine diphosphorylase (EC 2.7.7.23), encoded by glmU [BSU00500]. MetaNetX MNXR105033.
- UDP-N-acetyl-D-glucosamine ⇌ UDP-N-acetyl-D-mannosamine in the cytosol. UDP-N-acetylglucosamine 2-epimerase (EC 5.1.3.14), encoded by mnaA [BSU35660]. Rhea 17214, 17215; KEGG R00420; MetaNetX MNXR141025.
- Phosphoenolpyruvate + UDP-N-acetyl-D-glucosamine → Phosphate + UDP-N-acetyl-3-O-(1-carboxyvinyl)-D-glucosamine in the cytosol. UDP-N-acetylglucosamine 1-carboxyvinyltransferase (EC 2.5.1.7), encoded by murAA [BSU36760] or murAB [BSU37100]. Rhea 18681, 18682; KEGG R00660; MetaNetX MNXR105032.
- H+ + NADPH + UDP-N-acetyl-3-O-(1-carboxyvinyl)-D-glucosamine → NADP+ + UDP-N-acetylmuramate in the cytosol. UDP-N-acetylenolpyruvoylglucosamine reductase (EC 1.3.1.98), encoded by murB [BSU15230]. Rhea 12251, 12250; KEGG R03192; MetaNetX MNXR141027.
- L-Alanine + ATP + UDP-N-acetylmuramate → ADP + H+ + Phosphate + UDP-N-acetylmuramoyl-L-alanine in the cytosol. UDP-N-acetylmuramoyl-L-alanine synthetase (EC 6.3.2.8), encoded by murC [BSU29790]. Rhea 23372, 23374; KEGG R03193; MetaNetX MNXR141024.
- ATP + D-Glutamate + UDP-N-acetylmuramoyl-L-alanine → ADP + H+ + Phosphate + UDP-N-acetylmuramoyl-L-alanyl-D-glutamate in the cytosol. UDP-N-acetylmuramoyl-L-alanyl-D-glutamate synthetase (EC 6.3.2.9), encoded by murD [BSU15200]. Rhea 16430, 16429; KEGG R02783; MetaNetX MNXR105038.
- Meso-2,6-Diaminoheptanedioate + ATP + UDP-N-acetylmuramoyl-L-alanyl-D-glutamate → ADP + H+ + Phosphate + UDP-N-acetylmuramoyl-L-alanyl-D-gamma-glutamyl-meso-2,6-diaminopimelate in the cytosol. UDP-N-acetylmuramoyl-L-alanyl-D-glutamyl-meso-2,6-diaminopimelate synthetase (EC 6.3.2.13), encoded by murE [BSU15180]. MetaNetX MNXR105013.
- D-Glucose 1-phosphate + H+ + UTP ⇌ Diphosphate + UDPglucose in the cytosol. UTP-glucose-1-phosphate uridylyltransferase (irreversible) (EC 2.7.7.9, 2.7.7.64), encoded by gtaB [BSU35670]. Rhea 19889, 19892; KEGG R00289; MetaNetX MNXR143121.
- D-Glutamate ⇌ L-Glutamate in the cytosol. Glutamate racemase (EC 5.1.1.3), encoded by murI [BSU26810] or rcmE [BSU28390]. Rhea 12813, 12814; KEGG R00260; MetaNetX MNXR100288.
- D-Fructose 6-phosphate + L-Glutamine → D-Glucosamine 6-phosphate + L-Glutamate in the cytosol. Glutamine-fructose-6-phosphate transaminase (EC 2.6.1.16), encoded by glmS [BSU01780]. MetaNetX MNXR100107.
- D-Glucosamine 1-phosphate ⇌ D-Glucosamine 6-phosphate in the cytosol. Phosphoglucosamine mutase (EC 5.4.2.10), encoded by glmM [BSU01770]. Rhea 23427, 23425; KEGG R02060; MetaNetX MNXR102526.
- H2O + Undecaprenyl diphosphate → H+ + Phosphate + Undecaprenyl phosphate in the cytosol. Undecaprenyl-diphosphatase, encoded by uppP [BSU31150]. Rhea 17069, 17070; MetaNetX MNXR105042.